Nitrotoluene degradation - Shewanella baltica OS223
KEGG pathway sbp00633
Organism: Shewanella baltica OS223 (Prokaryotes > Bacteria > other Gammaproteobacteria > Shewanella)
The steps and any description are KEGG's general ones. This genome's genes are matched to them by orthology.
Class: Metabolism > Xenobiotics biodegradation and metabolism

## Reactions
- Trinitrotoluene => 4-Hydroxylamino-2,6-dinitrotoluene. Trinitrotoluene + 2 NADPH + 2 H+ <=> 4-Hydroxylamino-2,6-dinitrotoluene + 2 NADP+ + H2O (R08014, EC 1.-.-.-). Catalysed by nitroreductase / dihydropteridine reductase: Sbal223_0966; N-ethylmaleimide reductase: Sbal223_2173, Sbal223_3061.
- Trinitrotoluene => 4-Hydroxylamino-2,6-dinitrotoluene. Trinitrotoluene + 2 NADH + 2 H+ <=> 4-Hydroxylamino-2,6-dinitrotoluene + 2 NAD+ + H2O (R08017, EC 1.-.-.-). Catalysed by nitroreductase / dihydropteridine reductase: Sbal223_0966; N-ethylmaleimide reductase: Sbal223_2173, Sbal223_3061.
- Trinitrotoluene => 2-Hydroxylamino-4,6-dinitrotoluene. Trinitrotoluene + 2 NADH + 2 H+ <=> 2-Hydroxylamino-4,6-dinitrotoluene + 2 NAD+ + H2O (R08042, EC 1.-.-.-). Catalysed by nitroreductase / dihydropteridine reductase: Sbal223_0966; N-ethylmaleimide reductase: Sbal223_2173, Sbal223_3061.
